One subsystem of Lactobacillus brevis strain 47f (Tjmoutinho/Lactobacillus), a genome-scale metabolic model of Levilactobacillus brevis: 3 reactions and 2 genes.
The model file names no subsystems; reactions are grouped by the subsystem or pathway that their identifiers have in BiGG, VMH, KEGG or MetaCyc, so a group may be only a fragment of its pathway.

- L-Glutamate ⇌ D-Glutamate in the cytosol. glutamate racemase (EC 5.1.1.3), encoded by 1580__SBML_DOT:SBML_DOT__peg_._1389.
- ATP + D-Glutamate + UDP-N-acetylmuramoyl-L-alanine → ADP + Phosphate + H+ + UDP-N-acetylmuramoyl-L-alanyl-D-glutamate in the cytosol. UDP-N-acetylmuramoyl-L-alanine:D-glutamate ligase(ADP-forming) (EC 6.3.2.9), encoded by 1580__SBML_DOT:SBML_DOT__peg_._784.
- ATP + L-Alanine + UDP-MurNAc → ADP + Phosphate + H+ + UDP-N-acetylmuramoyl-L-alanine in the cytosol. UDP-N-acetylmuramate:L-alanine ligase (ADP-forming) (EC 6.3.2.8), no gene assigned.

Subsystem: D-Glutamine and D-glutamate metabolism